lista-GEM (LabFisUFV/lista-GEM): Peroxisome
Organism: an organism or community that the file does not name
52 reactions and 18 genes.
The model file names no subsystems; reactions are grouped by the subsystem or pathway that their identifiers have in BiGG, VMH, KEGG or MetaCyc, so a group may be only a fragment of its pathway.

1. acetyl-CoA C-acyltransferase (palmitoyl-CoA), EC 2.3.1.16
   3-oxooctadecanoyl-CoA + CoA → acetyl-CoA + palmitoyl-CoA  (peroxisome)
   Genes: ODQ70042.1 or ODQ73140.1 or ODQ74452.1 or ODQ76795.1
   Note: Included by getModelFromHomology

2. carnitine O-acetyltransferase, EC 2.3.1.7
   (R)-carnitine + acetyl-CoA → CoA + O-acetylcarnitine  (peroxisome)
   Genes: ODQ76496.1
   Note: Included by getModelFromHomology

3. acyl-CoA oxidase (hexadecanoyl-CoA), EC 1.3.3.6
   oxygen + palmitoyl-CoA → hexadec-2-enoyl-CoA + hydrogen peroxide  (peroxisome)
   Genes: ODQ73567.1
   Note: Included by getModelFromHomology

4. acetyl-CoA C-acyltransferase (tetracosanoyl-CoA), EC 2.3.1.16
   3-oxohexacosanoyl-CoA + CoA → acetyl-CoA + tetracosanoyl-CoA  (peroxisome)
   Genes: ODQ70042.1 or ODQ73140.1 or ODQ74452.1 or ODQ76795.1
   Note: Included by getModelFromHomology

5. acyl-CoA oxidase (tetracosanoyl-CoA), EC 1.3.3.6
   oxygen + tetracosanoyl-CoA → hydrogen peroxide + trans-tetracos-2-enoyl-CoA  (peroxisome)
   Genes: ODQ73567.1
   Note: Included by getModelFromHomology

6. acetyl-CoA C-acyltransferase (myristoyl-CoA), EC 2.3.1.16
   3-oxopalmitoyl-CoA + CoA → acetyl-CoA + myristoyl-CoA  (peroxisome)
   Genes: ODQ70042.1 or ODQ73140.1 or ODQ74452.1 or ODQ76795.1
   Note: Included by getModelFromHomology

7. acyl-CoA oxidase (tetradecanoyl-CoA), EC 1.3.3.6
   myristoyl-CoA + oxygen → hydrogen peroxide + trans-tetradec-2-enoyl-CoA  (peroxisome)
   Genes: ODQ73567.1
   Note: Included by getModelFromHomology

8. acetyl-CoA C-acyltransferase (lauroyl-CoA), EC 2.3.1.16
   3-oxotetradecanoyl-CoA + CoA → acetyl-CoA + lauroyl-CoA  (peroxisome)
   Genes: ODQ70042.1 or ODQ73140.1 or ODQ74452.1 or ODQ76795.1
   Note: Included by getModelFromHomology

9. acyl-CoA oxidase (dodecanoyl-CoA), EC 1.3.3.6
   lauroyl-CoA + oxygen → hydrogen peroxide + trans-dodec-2-enoyl-CoA  (peroxisome)
   Genes: ODQ73567.1
   Note: Included by getModelFromHomology

10. acetyl-CoA C-acyltransferase (octanoyl-CoA), EC 2.3.1.16
   3-oxodecanoyl-CoA + CoA → acetyl-CoA + octanoyl-CoA  (peroxisome)
   Genes: ODQ70042.1 or ODQ73140.1 or ODQ74452.1 or ODQ76795.1
   Note: Included by getModelFromHomology

11. acyl-CoA oxidase (octanoyl-CoA), EC 1.3.3.6
   octanoyl-CoA + oxygen → hydrogen peroxide + trans-oct-2-enoyl-CoA  (peroxisome)
   Genes: ODQ73567.1
   Note: Included by getModelFromHomology

12. acetyl-CoA C-acyltransferase (decanoyl-CoA), EC 2.3.1.16
   3-oxolauroyl-CoA + CoA → acetyl-CoA + decanoyl-CoA  (peroxisome)
   Genes: ODQ70042.1 or ODQ73140.1 or ODQ74452.1 or ODQ76795.1
   Note: Included by getModelFromHomology

13. acyl-CoA oxidase (decanoyl-CoA), EC 1.3.3.6
   decanoyl-CoA + oxygen → hydrogen peroxide + trans-dec-2-enoyl-CoA  (peroxisome)
   Genes: ODQ73567.1
   Note: Included by getModelFromHomology

14. acyl-CoA oxidase (hexacosanoyl-CoA), EC 1.3.3.6
   hexacosanoyl-CoA + oxygen → hydrogen peroxide + trans-hexacos-2-enoyl-CoA  (peroxisome)
   Genes: ODQ73567.1
   Note: Included by getModelFromHomology

15. alanine glyoxylate aminotransferase, EC 2.6.1.44
   glyoxylate + L-alanine → L-glycine + pyruvate  (cytoplasm)
   Genes: ODQ70843.1
   Note: Included by getModelFromHomology

16. carnitine O-acetyltransferase, EC 2.3.1.7
   (R)-carnitine + acetyl-CoA → CoA + O-acetylcarnitine  (cytoplasm)
   Genes: ODQ72430.1
   Note: Included by getModelFromHomology

17. carnitine O-acetyltransferase, EC 2.3.1.7
   CoA + O-acetylcarnitine → (R)-carnitine + acetyl-CoA  (mitochondrion)
   Genes: ODQ76496.1
   Note: Included by getModelFromHomology

18. catalase, EC 1.11.1.6
   2 hydrogen peroxide → 2 H2O + oxygen  (cytoplasm)
   Genes: ODQ71374.1 or ODQ72377.1 or ODQ73170.1
   Note: Included by getModelFromHomology

19. catalase, EC 1.11.1.6
   2 hydrogen peroxide → 2 H2O + oxygen  (peroxisome)
   Genes: ODQ71374.1 or ODQ72377.1 or ODQ73170.1
   Note: Included by getModelFromHomology

20. isocitrate dehydrogenase (NADP), EC 1.1.1.42
   isocitrate + NADP(+) → 2-oxoglutarate + CO2 + NADPH  (cytoplasm)
   Genes: ODQ71238.1
   Note: Included by getModelFromHomology

21. mevalonate kinase (atp), EC 2.7.1.36
   (R)-mevalonate + ATP → (R)-5-phosphomevalonic acid + ADP + H+  (cytoplasm)
   Genes: ODQ69215.1 or ODQ70612.1 or ODQ72613.1
   Note: Included by getModelFromHomology

22. mevalonate kinase (ctp), EC 2.7.1.36
   (R)-mevalonate + CTP → (R)-5-phosphomevalonic acid + CDP + H+  (cytoplasm)
   Genes: ODQ69215.1 or ODQ70612.1 or ODQ72613.1
   Note: Included by getModelFromHomology

23. mevalonate kinase (gtp), EC 2.7.1.36
   (R)-mevalonate + GTP → (R)-5-phosphomevalonic acid + GDP + H+  (cytoplasm)
   Genes: ODQ69215.1 or ODQ70612.1 or ODQ72613.1
   Note: Included by getModelFromHomology

24. mevalonate kinase (UTP), EC 2.7.1.36
   (R)-mevalonate + UTP → (R)-5-phosphomevalonic acid + H+ + UDP  (cytoplasm)
   Genes: ODQ69215.1 or ODQ70612.1 or ODQ72613.1
   Note: Included by getModelFromHomology

25. NAD diphosphatase, EC 3.6.1.22
   H2O + NAD → AMP + 2 H+ + NMN  (peroxisome)
   Genes: ODQ76182.1
   Note: Included by getModelFromHomology

26. isocitrate dehydrogenase, EC 1.1.1.42
   isocitrate + NADP(+) → 2-oxoglutarate + CO2 + NADPH  (mitochondrion)
   Genes: ODQ71238.1
   Note: Included by getModelFromHomology

27. acyl-CoA oxidase (palmitoleoyl-CoA), EC 1.3.3.6
   oxygen + palmitoleoyl-CoA(4-) → hydrogen peroxide + trans-2,cis-9-hexadecadienoyl-CoA  (peroxisome)
   Genes: ODQ73567.1
   Note: Included by getModelFromHomology

28. acyl-CoA oxidase (oleoyl-CoA), EC 1.3.3.6
   oleoyl-CoA + oxygen → hydrogen peroxide + trans-2,cis-9-octadecadienoyl-CoA  (peroxisome)
   Genes: ODQ73567.1
   Note: Included by getModelFromHomology

29. acetyl-CoA C-acyltransferase (acetyl-CoA), EC 2.3.1.16
   CoA + acetoacetyl-CoA → 2 acetyl-CoA  (peroxisome)
   Genes: ODQ70042.1 or ODQ73140.1 or ODQ74452.1 or ODQ76795.1
   Note: Included by getModelFromHomology

30. acetyl-CoA C-acyltransferase (butanoyl-CoA), EC 2.3.1.16
   CoA + 3-oxohexanoyl-CoA → acetyl-CoA + butanoyl-CoA  (peroxisome)
   Genes: ODQ70042.1 or ODQ73140.1 or ODQ74452.1 or ODQ76795.1
   Note: Included by getModelFromHomology

31. acyl-CoA oxidase (butanoyl-CoA), EC 1.3.3.6
   oxygen + butanoyl-CoA → hydrogen peroxide + but-2-enoyl-CoA  (peroxisome)
   Genes: ODQ73567.1
   Note: Included by getModelFromHomology

32. acetyl-CoA C-acyltransferase (hexanoyl-CoA), EC 2.3.1.16
   CoA + 3-oxooctanoyl-CoA → acetyl-CoA + hexanoyl-CoA  (peroxisome)
   Genes: ODQ70042.1 or ODQ73140.1 or ODQ74452.1 or ODQ76795.1
   Note: Included by getModelFromHomology

33. acyl-CoA oxidase (hexanoyl-CoA), EC 1.3.3.6
   oxygen + hexanoyl-CoA → hydrogen peroxide + trans-hex-2-enoyl-CoA  (peroxisome)
   Genes: ODQ73567.1
   Note: Included by getModelFromHomology

34. acetyl-CoA C-acyltransferase (stearoyl-CoA), EC 2.3.1.16
   CoA + 3-oxoicosanoyl-CoA → acetyl-CoA + stearoyl-CoA  (peroxisome)
   Genes: ODQ70042.1 or ODQ73140.1 or ODQ74452.1 or ODQ76795.1
   Note: Included by getModelFromHomology

35. acyl-CoA oxidase (octadecanoyl-CoA), EC 1.3.3.6
   oxygen + stearoyl-CoA → hydrogen peroxide + trans-octadec-2-enoyl-CoA  (peroxisome)
   Genes: ODQ73567.1
   Note: Included by getModelFromHomology

36. acetyl-CoA C-acyltransferase (icosanoyl-CoA), EC 2.3.1.16
   CoA + 3-oxodocosanoyl-CoA → acetyl-CoA + icosanoyl-CoA  (peroxisome)
   Genes: ODQ70042.1 or ODQ73140.1 or ODQ74452.1 or ODQ76795.1
   Note: Included by getModelFromHomology

37. acyl-CoA oxidase (icosanoyl-CoA), EC 1.3.3.6
   oxygen + icosanoyl-CoA → hydrogen peroxide + trans-icos-2-enoyl-CoA  (peroxisome)
   Genes: ODQ73567.1
   Note: Included by getModelFromHomology

38. acetyl-CoA C-acyltransferase (docosanoyl-CoA), EC 2.3.1.16
   CoA + 3-oxotetracosanoyl-CoA → acetyl-CoA + docosanoyl-CoA  (peroxisome)
   Genes: ODQ70042.1 or ODQ73140.1 or ODQ74452.1 or ODQ76795.1
   Note: Included by getModelFromHomology

39. acyl-CoA oxidase (docosanoyl-CoA), EC 1.3.3.6
   oxygen + docosanoyl-CoA → hydrogen peroxide + trans-docos-2-enoyl-CoA  (peroxisome)
   Genes: ODQ73567.1
   Note: Included by getModelFromHomology

40. acetyl-CoA C-acyltransferase (cis-tetradec-7-enoyl-CoA), EC 2.3.1.16
   CoA + 3-oxo-cis-hexadec-9-enoyl-CoA → acetyl-CoA + cis-tetradec-7-enoyl-CoA  (peroxisome)
   Genes: ODQ70042.1 or ODQ73140.1 or ODQ74452.1 or ODQ76795.1
   Note: Included by getModelFromHomology

41. acyl-CoA oxidase (cis-tetradec-7-enoyl-CoA), EC 1.3.3.6
   oxygen + cis-tetradec-7-enoyl-CoA → hydrogen peroxide + trans-2,cis-7-tetradecadienoyl-CoA  (peroxisome)
   Genes: ODQ73567.1
   Note: Included by getModelFromHomology

42. acetyl-CoA C-acyltransferase (cis-dodec-5-enoyl-CoA), EC 2.3.1.16
   CoA + 3-oxo-cis-tetradec-7-enoyl-CoA → acetyl-CoA + cis-dodec-5-enoyl-CoA  (peroxisome)
   Genes: ODQ70042.1 or ODQ73140.1 or ODQ74452.1 or ODQ76795.1
   Note: Included by getModelFromHomology

43. acyl-CoA oxidase (cis-dodec-5-enoyl-CoA), EC 1.3.3.6
   oxygen + cis-dodec-5-enoyl-CoA → hydrogen peroxide + trans-2,cis-5-dodecadienoyl-CoA  (peroxisome)
   Genes: ODQ73567.1
   Note: Included by getModelFromHomology

44. acetyl-CoA C-acyltransferase (cis-dec-3-enoyl-CoA), EC 2.3.1.16
   CoA + 3-oxo-cis-dodec-5-enoyl-CoA → acetyl-CoA + cis-dec-3-enoyl-CoA  (peroxisome)
   Genes: ODQ70042.1 or ODQ73140.1 or ODQ74452.1 or ODQ76795.1
   Note: Included by getModelFromHomology

45. acetyl-CoA C-acyltransferase (cis-hexadec-7-enoyl-CoA), EC 2.3.1.16
   CoA + 3-oxo-cis-octadec-9-enoyl-CoA → acetyl-CoA + cis-hexadec-7-enoyl-CoA  (peroxisome)
   Genes: ODQ70042.1 or ODQ73140.1 or ODQ74452.1 or ODQ76795.1
   Note: Included by getModelFromHomology

46. acyl-CoA oxidase (cis-hexadec-7-enoyl-CoA), EC 1.3.3.6
   oxygen + cis-hexadec-7-enoyl-CoA → hydrogen peroxide + trans-2,cis-7-hexadecadienoyl-CoA  (peroxisome)
   Genes: ODQ73567.1
   Note: Included by getModelFromHomology

47. acetyl-CoA C-acyltransferase (cis-tetradec-5-enoyl-CoA), EC 2.3.1.16
   CoA + 3-oxo-cis-hexadec-7-enoyl-CoA → acetyl-CoA + cis-tetradec-5-enoyl-CoA  (peroxisome)
   Genes: ODQ70042.1 or ODQ73140.1 or ODQ74452.1 or ODQ76795.1
   Note: Included by getModelFromHomology

48. acyl-CoA oxidase (cis-tetradec-5-enoyl-CoA), EC 1.3.3.6
   oxygen + cis-tetradec-5-enoyl-CoA → hydrogen peroxide + trans-2,cis-5-tetradecadienoyl-CoA  (peroxisome)
   Genes: ODQ73567.1
   Note: Included by getModelFromHomology

49. acetyl-CoA C-acyltransferase (cis-dodec-3-enoyl-CoA), EC 2.3.1.16
   CoA + 3-oxo-cis-tetradec-5-enoyl-CoA → acetyl-CoA + cis-dodec-3-enoyl-CoA  (peroxisome)
   Genes: ODQ70042.1 or ODQ73140.1 or ODQ74452.1 or ODQ76795.1
   Note: Included by getModelFromHomology

50. 2,4-dienoyl-CoA reductase (trans-2,trans-4-dodecadienoyl-CoA), EC 1.3.1.34
   H+ + NADPH + trans-2,trans-4-dodecadienoyl-CoA → NADP(+) + trans-dodec-3-enoyl-CoA  (peroxisome)
   Genes: ODQ70863.1 or ODQ72610.1
   Note: Included by getModelFromHomology

51. isocitrate dehydrogenase (NADP+), peroxisomal, EC 1.1.1.42
   isocitrate + NADP(+) → 2-oxoglutarate + CO2 + NADPH  (peroxisome)
   Genes: ODQ71238.1
   Note: Included by getModelFromHomology

52. 2,4-dienoyl-CoA reductase (trans-2,trans-4-tetradecadienoyl-CoA), EC 1.3.1.34
   H+ + NADPH + trans-2,trans-4-tetradecadienoyl-CoA → NADP(+) + trans-tetradec-3-enoyl-CoA  (peroxisome)
   Genes: ODQ70863.1 or ODQ72610.1
   Note: Included by getModelFromHomology